# Degradation of aromatic compounds - Amycolatopsis nalaikhensis
KEGG pathway anw01220
Organism: Amycolatopsis nalaikhensis (Prokaryotes > Bacteria > Actinomycetota > Amycolatopsis)
The steps and any description are KEGG's general ones. This genome's genes are matched to them by orthology.
Only part of this genome's gene assignments is listed here.
Class: Pathway map

## Catechol ortho-cleavage, catechol => 3-oxoadipate (module M00568, complete in this genome)
1) Catechol => cis,cis-Muconate. Catechol + Oxygen <=> cis,cis-Muconate (R00817, EC 1.13.11.1). Catalysed by catechol 1,2-dioxygenase: catA (QP939_37730), catA (QP939_42560).
2) cis,cis-Muconate => (S)-5-Oxo-2,5-dihydrofuran-2-acetate. Reaction R06989.
3) (S)-5-Oxo-2,5-dihydrofuran-2-acetate => 2-Oxo-2,3-dihydrofuran-5-acetate. Reaction R06990.
4) 2-Oxo-2,3-dihydrofuran-5-acetate => 3-Oxoadipate. 2-Oxo-2,3-dihydrofuran-5-acetate + H2O <=> 3-Oxoadipate (R02991, EC 3.1.1.24). Catalysed by 3-oxoadipate enol-lactonase: pcaD (QP939_01530), QP939_33640.

## Benzoate degradation, benzoate => catechol / methylbenzoate => methylcatechol (module M00551, partly present)
1) Benzoate => (1R,6S)-1,6-Dihydroxycyclohexa-2,4-diene-1-carboxylate. Benzoate + NADH + H+ + Oxygen <=> (1R,6S)-1,6-Dihydroxycyclohexa-2,4-diene-1-carboxylate + NAD+ (R05621, EC 1.14.12.10). Catalysed by benzoate/toluate 1,2-dioxygenase subunit alpha: benA (QP939_42575); benzoate/toluate 1,2-dioxygenase subunit beta: benB (QP939_42580); benzoate/toluate 1,2-dioxygenase reductase component: benC (QP939_42585).
2) (1R,6S)-1,6-Dihydroxycyclohexa-2,4-diene-1-carboxylate => Catechol. Reaction R00813.
3) New starting compound: Toluate => cis-1,2-Dihydroxy-4-methylcyclohexa-3,5-diene-1-carboxylate. Toluate + Oxygen + NADH + H+ <=> cis-1,2-Dihydroxy-4-methylcyclohexa-3,5-diene-1-carboxylate + NAD+ (R05290, EC 1.14.12.-). Catalysed by benzoate/toluate 1,2-dioxygenase subunit alpha: benA; benzoate/toluate 1,2-dioxygenase subunit beta: benB; benzoate/toluate 1,2-dioxygenase reductase component: benC.
4) cis-1,2-Dihydroxy-4-methylcyclohexa-3,5-diene-1-carboxylate => 4-Methylcatechol. Reaction R05292.
5) New starting compound: o-Toluate => 1,2-Dihydroxy-6-methylcyclohexa-3,5-dienecarboxylate. o-Toluate + Oxygen + NADH + H+ <=> 1,2-Dihydroxy-6-methylcyclohexa-3,5-dienecarboxylate + NAD+ (R05428, EC 1.14.12.-). Catalysed by benzoate/toluate 1,2-dioxygenase subunit alpha: benA; benzoate/toluate 1,2-dioxygenase subunit beta: benB; benzoate/toluate 1,2-dioxygenase reductase component: benC.
6) 1,2-Dihydroxy-6-methylcyclohexa-3,5-dienecarboxylate => 2,3-Dihydroxytoluene. Reaction R05314.
7) New starting compound: m-Methylbenzoate => 1,6-Dihydroxy-5-methylcyclohexa-2,4-dienecarboxylate. m-Methylbenzoate + NADH + Oxygen + H+ <=> 1,6-Dihydroxy-5-methylcyclohexa-2,4-dienecarboxylate + NAD+ (R05665, EC 1.14.12.-). Catalysed by benzoate/toluate 1,2-dioxygenase subunit alpha: benA; benzoate/toluate 1,2-dioxygenase subunit beta: benB; benzoate/toluate 1,2-dioxygenase reductase component: benC.
8) 1,6-Dihydroxy-5-methylcyclohexa-2,4-dienecarboxylate => 2,3-Dihydroxytoluene. Reaction R05309.

## Further reactions
- 2-Hydroxymuconate <=> gamma-Oxalocrotonate (R03966, EC 5.3.2.6). Catalysed by 4-oxalocrotonate tautomerase: QP939_46435.
- 2-Hydroxy-2,4-pentadienoate => 4-Hydroxy-2-oxopentanoate. 2-Hydroxy-2,4-pentadienoate + H2O <=> 4-Hydroxy-2-oxopentanoate (R02601, EC 4.2.1.80). Catalysed by 2-keto-4-pentenoate hydratase: QP939_17775.
- 4-Hydroxy-2-oxopentanoate => Pyruvate + Acetaldehyde. Acetaldehyde + Pyruvate <=> 4-Hydroxy-2-oxopentanoate (R00750, EC 4.1.3.39). Catalysed by 4-hydroxy 2-oxovalerate aldolase: dmpG (QP939_26555), dmpG (QP939_43155).
- 2-Hydroxy-5-methyl-cis,cis-muconate <=> 2-Oxo-5-methyl-cis-muconate (R05389, EC 5.3.2.6). Catalysed by 4-oxalocrotonate tautomerase: QP939_46435.
- p-Tolualdehyde => Toluate. p-Tolualdehyde + NADP+ + H2O <=> Toluate + NADPH + H+ (R05289, EC 1.2.1.28). Catalysed by benzaldehyde dehydrogenase (NAD): QP939_33730.
- 2-Methylbenzaldehyde => o-Toluate. 2-Methylbenzaldehyde + NADP+ + H2O <=> o-Toluate + NADPH + H+ (R05663, EC 1.2.1.28). Catalysed by benzaldehyde dehydrogenase (NAD): QP939_33730.
- 3-Methylbenzaldehyde => m-Methylbenzoate. 3-Methylbenzaldehyde + NADP+ + H2O <=> m-Methylbenzoate + NADPH + H+ (R05664, EC 1.2.1.28). Catalysed by benzaldehyde dehydrogenase (NAD): QP939_33730.
- cis-2,3-Dihydro-2,3-dihydroxybiphenyl => Biphenyl-2,3-diol. cis-2,3-Dihydro-2,3-dihydroxybiphenyl + NAD+ <=> Biphenyl-2,3-diol + NADH + H+ (R05239, EC 1.3.1.56). Catalysed by cis-2,3-dihydrobiphenyl-2,3-diol dehydrogenase: hcaB (QP939_26525).
- cis-2,3-Dihydro-2,3-dihydroxy-4'-chlorobiphenyl => 2,3-Dihydroxy-4'-chlorobiphenyl. cis-2,3-Dihydro-2,3-dihydroxy-4'-chlorobiphenyl + NAD+ <=> 2,3-Dihydroxy-4'-chlorobiphenyl + NADH + H+ (R05241, EC 1.3.1.56). Catalysed by cis-2,3-dihydrobiphenyl-2,3-diol dehydrogenase: hcaB.
- 2-Hydroxy-5-carboxymethylmuconate semialdehyde => 5-Carboxymethyl-2-hydroxymuconate. 2-Hydroxy-5-carboxymethylmuconate semialdehyde + NAD+ + H2O <=> 5-Carboxymethyl-2-hydroxymuconate + NADH + H+ (R04418, EC 1.2.1.60). Catalysed by 5-carboxymethyl-2-hydroxymuconic-semialdehyde dehydrogenase: hpaE (QP939_41090).
- Benzaldehyde => Benzoate. Benzaldehyde + NAD+ + H2O <=> Benzoate + NADH + H+ (R01419, EC 1.2.1.28). Catalysed by benzaldehyde dehydrogenase (NAD): QP939_33730.
- 4-Methylcatechol => 3-Methyl-cis,cis-hexadienedioate. 4-Methylcatechol + Oxygen <=> 3-Methyl-cis,cis-hexadienedioate (R05299, EC 1.13.11.1). Catalysed by catechol 1,2-dioxygenase: catA.
- Toluate => cis-1,2-Dihydroxy-4-methylcyclohexa-3,5-diene-1-carboxylate. Toluate + Oxygen + NADPH + H+ <=> cis-1,2-Dihydroxy-4-methylcyclohexa-3,5-diene-1-carboxylate + NADP+ (R05291, EC 1.14.12.-). Catalysed by benzoate/toluate 1,2-dioxygenase subunit alpha: benA; benzoate/toluate 1,2-dioxygenase subunit beta: benB; benzoate/toluate 1,2-dioxygenase reductase component: benC.
- 3,4-Dihydroxybenzoate => 3-Carboxy-cis,cis-muconate. 3,4-Dihydroxybenzoate + Oxygen <=> 3-Carboxy-cis,cis-muconate (R01631, EC 1.13.11.3). Catalysed by protocatechuate 3,4-dioxygenase, alpha subunit: pcaG (QP939_01535), pcaG (QP939_21015); protocatechuate 3,4-dioxygenase, beta subunit: pcaH (QP939_01540), pcaH (QP939_21020).
- 3-Carboxy-cis,cis-muconate => 2-Carboxy-2,5-dihydro-5-oxofuran-2-acetate. 2-Carboxy-2,5-dihydro-5-oxofuran-2-acetate <=> 3-Carboxy-cis,cis-muconate (R03307, EC 5.5.1.2). Catalysed by 3-carboxy-cis,cis-muconate cycloisomerase: pcaB (QP939_21010).
- 2-Carboxy-2,5-dihydro-5-oxofuran-2-acetate => 2-Oxo-2,3-dihydrofuran-5-acetate. 2-Carboxy-2,5-dihydro-5-oxofuran-2-acetate <=> 2-Oxo-2,3-dihydrofuran-5-acetate + CO2 (R03470, EC 4.1.1.44). Catalysed by 4-carboxymuconolactone decarboxylase: QP939_05925.
- Benzoate => (1R,6S)-1,6-Dihydroxycyclohexa-2,4-diene-1-carboxylate. Benzoate + NADPH + H+ + Oxygen <=> (1R,6S)-1,6-Dihydroxycyclohexa-2,4-diene-1-carboxylate + NADP+ (R05622, EC 1.14.12.10). Catalysed by benzoate/toluate 1,2-dioxygenase subunit alpha: benA; benzoate/toluate 1,2-dioxygenase subunit beta: benB; benzoate/toluate 1,2-dioxygenase reductase component: benC.
- 3-Hydroxybenzaldehyde => 3-Hydroxybenzoate. 3-Hydroxybenzaldehyde + NAD+ + H2O <=> 3-Hydroxybenzoate + NADH + H+ (R07667, EC 1.2.1.28). Catalysed by benzaldehyde dehydrogenase (NAD): QP939_33730.
- 2-Fluorobenzoate => 6-Fluorocyclohexadiene-cis,cis-1,2-diol-1-carboxylate. 2-Fluorobenzoate + NADH + H+ + Oxygen <=> 6-Fluorocyclohexadiene-cis,cis-1,2-diol-1-carboxylate + NAD+ (R08101, EC 1.14.12.10). Catalysed by benzoate/toluate 1,2-dioxygenase subunit alpha: benA; benzoate/toluate 1,2-dioxygenase subunit beta: benB; benzoate/toluate 1,2-dioxygenase reductase component: benC.
- 3-Fluorobenzoate => 5-Fluorocyclohexadiene-cis,cis-1,2-diol-1-carboxylate. 3-Fluorobenzoate + NADH + H+ + Oxygen <=> 5-Fluorocyclohexadiene-cis,cis-1,2-diol-1-carboxylate + NAD+ (R08109, EC 1.14.12.10). Catalysed by benzoate/toluate 1,2-dioxygenase subunit alpha: benA; benzoate/toluate 1,2-dioxygenase subunit beta: benB; benzoate/toluate 1,2-dioxygenase reductase component: benC.
- 4-Fluorobenzoate => 4-Fluorocyclohexadiene-cis,cis-1,2-diol-1-carboxylate. 4-Fluorobenzoate + NADH + H+ + Oxygen <=> 4-Fluorocyclohexadiene-cis,cis-1,2-diol-1-carboxylate + NAD+ (R08110, EC 1.14.12.10). Catalysed by benzoate/toluate 1,2-dioxygenase subunit alpha: benA; benzoate/toluate 1,2-dioxygenase subunit beta: benB; benzoate/toluate 1,2-dioxygenase reductase component: benC.

## Modules complete in this genome
- Trans-cinnamate degradation, trans-cinnamate => acetyl-CoA (M00545)
- Catechol ortho-cleavage, catechol => 3-oxoadipate (M00568)
